# Methane metabolism - Corynebacterium pseudotuberculosis 258
KEGG pathway coe00680
Organism: Corynebacterium pseudotuberculosis 258 (Prokaryotes > Bacteria > Actinomycetota > Corynebacterium)
Genes are placed on KEGG's reference pathway by orthology. The organism may not use every step.
Class: Metabolism > Energy metabolism

Serine biosynthesis, glycerate-3P => serine (module M00020, complete in this genome)
Step 1: 3-Phospho-D-glycerate => 3-Phosphonooxypyruvate. 3-Phospho-D-glycerate + NAD+ <=> 3-Phosphonooxypyruvate + NADH + H+ (R01513, EC 1.1.1.95). Catalysed by D-3-phosphoglycerate dehydrogenase / 2-oxoglutarate reductase: CP258_04655.
Step 2: 3-Phosphonooxypyruvate => O-Phospho-L-serine. O-Phospho-L-serine + 2-Oxoglutarate <=> 3-Phosphonooxypyruvate + L-Glutamate (R04173, EC 2.6.1.52). Catalysed by phosphoserine aminotransferase: serC (CP258_03185).
Step 3: O-Phospho-L-serine => L-Serine. O-Phospho-L-serine + H2O <=> L-Serine + Orthophosphate (R00582, EC 3.1.3.3). Catalysed by phosphoserine phosphatase: serB (CP258_08520).

Formaldehyde assimilation, ribulose monophosphate pathway (module M00345, partly present)
Step 1: D-Ribulose 5-phosphate + Formaldehyde => D-arabino-Hex-3-ulose 6-phosphate. Reaction R05338. No gene is listed for this step.
Step 2: D-arabino-Hex-3-ulose 6-phosphate => D-Fructose 6-phosphate. Reaction R05339. No gene is listed for this step.
Step 3: D-Fructose 6-phosphate => D-Fructose 1,6-bisphosphate. ATP + D-Fructose 6-phosphate <=> ADP + D-Fructose 1,6-bisphosphate (R00756, EC 2.7.1.11). Catalysed by ATP-dependent phosphofructokinase / diphosphate-dependent phosphofructokinase: CP258_04575.
Step 4: D-Fructose 1,6-bisphosphate <=> D-Glyceraldehyde 3-phosphate. D-Fructose 1,6-bisphosphate <=> Glycerone phosphate + D-Glyceraldehyde 3-phosphate (R01068, EC 4.1.2.13). Catalysed by fructose-bisphosphate aldolase, class II: fbaA (CP258_09630).

Further reactions
Glycine => L-Serine. 5,10-Methylenetetrahydrofolate + Glycine + H2O <=> Tetrahydrofolate + L-Serine (R00945, EC 2.1.2.1). Catalysed by glycine hydroxymethyltransferase: CP258_03810.
2-Phospho-D-glycerate <=> Phosphoenolpyruvate. 2-Phospho-D-glycerate <=> Phosphoenolpyruvate + H2O (R00658, EC 4.2.1.11). Catalysed by enolase 1/2/3: CP258_03730.
Phosphoenolpyruvate => Oxaloacetate. Orthophosphate + Oxaloacetate <=> H2O + Phosphoenolpyruvate + CO2 (R00345, EC 4.1.1.31). Catalysed by phosphoenolpyruvate carboxylase: CP258_05730.
Oxaloacetate => (S)-Malate. (S)-Malate + NAD+ <=> Oxaloacetate + NADH + H+ (R00342, EC 1.1.1.37). Catalysed by malate dehydrogenase: CP258_08135.
Acetate <=> Acetyl phosphate. ATP + Acetate <=> ADP + Acetyl phosphate (R00315, EC 2.7.2.1). Catalysed by acetate kinase: CP258_09490.
Acetyl phosphate <=> Acetyl-CoA. Acetyl-CoA + Orthophosphate <=> CoA + Acetyl phosphate (R00230, EC 2.3.1.8). Catalysed by phosphate acetyltransferase: CP258_09495.
(2R)-3-Sulfolactate => 3-Sulfopyruvate. (2R)-3-Sulfolactate + NAD+ <=> 3-Sulfopyruvate + NADH + H+ (R07136, EC 1.1.1.37). Catalysed by malate dehydrogenase: CP258_08135.
D-Fructose 1,6-bisphosphate => D-Fructose 6-phosphate. D-Fructose 1,6-bisphosphate + H2O <=> D-Fructose 6-phosphate + Orthophosphate (R00762, EC 3.1.3.11). Catalysed by fructose-1,6-bisphosphatase II: glpX (CP258_03860).
L-Serine => 5,10-Methylenetetrahydromethanopterin. L-Serine + 5,6,7,8-Tetrahydromethanopterin <=> 5,10-Methylenetetrahydromethanopterin + Glycine + H2O (R09099, EC 2.1.2.1). Catalysed by glycine hydroxymethyltransferase: CP258_03810.
2-Phospho-D-glycerate <=> 3-Phospho-D-glycerate (R01518, EC 5.4.2.11). Catalysed by 2,3-bisphosphoglycerate-dependent phosphoglycerate mutase: CP258_01385.

Modules complete in this genome
Serine biosynthesis, glycerate-3P => serine (M00020)
